Cardiolipin Biosynthesis CL(15:0/i-19:0/i-19:0/a-21:0) (SMP0279855)

Organism: Mus musculus
Category: Metabolite Pathway / Metabolic

Description:
Cardiolipin (CL) is an important component of the inner mitochondrial membrane where it constitutes about 20% of the total lipid composition. It is essential for the optimal function of numerous enzymes that are involved in mitochondrial energy metabolism (Wikipedia). Cardiolipin biosynthesis occurs mainly in the mitochondria, but there also exists an alternative synthesis route for CDP-diacylglycerol that takes place in the endoplasmic reticulum. This second route may supplement this pathway. All membrane-localized enzymes are coloured dark green in the image. First, dihydroxyacetone phosphate (or glycerone phosphate) from glycolysis is used by the cytosolic enzyme glycerol-3-phosphate dehydrogenase [NAD(+)] to synthesize sn-glycerol 3-phosphate. Second, the mitochondrial outer membrane enzyme glycerol-3-phosphate acyltransferase esterifies an acyl-group to the sn-1 position of sn-glycerol 3-phosphate to form 1-acyl-sn-glycerol 3-phosphate (lysophosphatidic acid or LPA). Third, the enzyme 1-acyl-sn-glycerol-3-phosphate acyltransferase converts LPA into phosphatidic acid (PA or 1,2-diacyl-sn-glycerol 3-phosphate) by esterifying an acyl-group to the sn-2 position of the glycerol backbone. PA is then transferred to the inner mitochondrial membrane to continue cardiolipin synthesis. Fourth, magnesium-dependent phosphatidate cytidylyltransferase catalyzes the conversion of PA into CDP-diacylglycerol. Fifth, CDP-diacylglycerol--glycerol-3-phosphate 3-phosphatidyltransferase synthesizes phosphatidylglycerophosphate (PGP). Sixth, phosphatidylglycerophosphatase and protein-tyrosine phosphatase dephosphorylates PGP to form phosphatidylglycerol (PG). Last, cardiolipin synthase catalyzes the synthesis of cardiolipin by transferring a phosphatidyl group from a second CDP-diacylglycerol to PG. It requires a divalent metal cation cofactor.

Reactions among these elements:
1. Dihydroxyacetone phosphate + NADH => Glycerol 3-phosphate + NAD; enzyme: Glycerol-3-phosphate dehydrogenase [NAD(+)], cytoplasmic (Gpd1)
2. Pentadecanoyl-CoA + Glycerol 3-phosphate => Coenzyme A + LysoPA(15:0/0:0); enzyme: Glycerol-3-phosphate acyltransferase (Gpam), glycerol-3-phosphate acyltransferase

Proteins:
Glycerol-3-phosphate dehydrogenase [NAD(+)], cytoplasmic (Gpd1, P13707); Glycerol-3-phosphate dehydrogenase [NAD(+)], cytoplasmic (Gpd1, Q5DTS5); 1-Acyl-sn-glycerol-3-phosphate acyltransferase epsilon (Agpat5, Q9D1E8); 1-acyl-sn-glycerol-3-phosphate acyltransferase epsilon (Agpat5, Q8CGN6); Phosphatidate cytidylyltransferase 2 (Cds2, Q99L43); Phosphatidate cytidylyltransferase 2 (Cds2, Q6NSU1); CDP-diacylglycerol--glycerol-3-phosphate 3-phosphatidyltransferase, mitochondrial (Pgs1, Q8BHF7); CDP-diacylglycerol--glycerol-3-phosphate 3-phosphatidyltransferase, mitochondrial (Pgs1, Q8R4R7); Phosphatidylglycerophosphatase and protein-tyrosine phosphatase 1 (Ptpmt1, Q66GT5); Phosphatidylglycerophosphatase and protein-tyrosine phosphatase 1 (Ptpmt1, Q9D622); Glycerol-3-phosphate acyltransferase; Cardiolipin synthase

Genes in the diagram:
Gpam, Crls1

Metabolites:
CDP-DG(i-19:0/a-21:0); Coenzyme A; Cytidine monophosphate; Cytidine triphosphate; Dihydroxyacetone phosphate; Glycerol 3-phosphate; Hydrogen Ion; Isononadecanoyl-CoA; LysoPA(15:0/0:0); NAD; NADH; Pentadecanoyl-CoA; PG(16:0/16:0); PGP(15:0/i-19:0); Phosphate; Pyrophosphate; Water

References:
PMID 3027100, PMID 3755721, PMID 3015943, PMID 1721057, PMID 16682971, PMID 16141072